One subsystem of Lactobacillus kunkeei strain LAan (Tjmoutinho/Lactobacillus), a genome-scale metabolic model of Apilactobacillus kunkeei: 8 reactions and 3 genes.
The model file names no subsystems; reactions are grouped by the subsystem or pathway that their identifiers have in BiGG, VMH, KEGG or MetaCyc, so a group may be only a fragment of its pathway.

1. 5,6,7,8-tetrahydrobiopterin:NAD+ oxidoreductase, EC 1.5.1.34, 1.6.99.7
   NADH + H+ + Dihydrobiopterin ⇌ NAD + Tetrahydrobiopterin  (cytosol)
   Genes: 148814_._10_._peg_._1187

2. 5,6,7,8-tetrahydrobiopterin:NADP+ oxidoreductase, EC 1.5.1.34
   NADPH + H+ + Dihydrobiopterin ⇌ NADP + Tetrahydrobiopterin  (cytosol)
   Genes: 148814_._10_._peg_._1187

3. GTP 8,9-hydrolase, EC 3.5.4.16
   H2O + GTP → Formamidopyrimidine nucleoside triphosphate  (cytosol)
   Genes: 148814_._10_._peg_._65

4. formamidopyrimidine nucleoside triphosphate amidohydrolase, EC 3.5.4.16
   H2O + Formamidopyrimidine nucleoside triphosphate ⇌ Formate + H+ + 2,5-Diaminopyrimidine nucleoside triphosphate  (cytosol)
   Genes: 148814_._10_._peg_._65

5. 2,5-Diaminopyrimidine nucleoside triphosphate mutase, EC 3.5.4.16
   2,5-Diaminopyrimidine nucleoside triphosphate ⇌ 2,5-Diamino-6-(5'-triphosphoryl-3',4'-trihydroxy-2'-oxopentyl)- amino-4-oxopyrimidine  (cytosol)
   Genes: 148814_._10_._peg_._65

6. 2-Amino-4-hydroxy-6-(erythro-1,2,3-trihydroxypropyl) dihydropteridine triphosphate hydrolase, EC 3.5.4.16
   2,5-Diamino-6-(5'-triphosphoryl-3',4'-trihydroxy-2'-oxopentyl)- amino-4-oxopyrimidine → H2O + 7,8-Dihydroneopterin 3'-triphosphate  (cytosol)
   Genes: 148814_._10_._peg_._65

7. 7,8-dihydropteroate:L-glutamate ligase (ADP-forming), EC 6.3.2.12, 6.3.2.17
   ATP + L-Glutamate + Dihydropteroate → ADP + Phosphate + H+ + Dihydrofolate  (cytosol)
   Genes: 148814_._10_._peg_._543 and 148814_._10_._peg_._543

8. Tetrahydrofolate:L-glutamate gamma-ligase (ADP-forming), EC 6.3.2.17
   ATP + L-Glutamate + Tetrahydrofolate → ADP + Phosphate + H+ + THF-L-glutamate  (cytosol)
   Genes: 148814_._10_._peg_._543 and 148814_._10_._peg_._543

Subsystem: Folate biosynthesis